Lysine degradation in Amycolatopsis mediterranei S699
Subsystem of Path2Models BMID000000140876, a genome-scale metabolic model of Amycolatopsis mediterranei S699. It holds 7 reactions and 36 genes.
The model assigns no subsystems; reactions are grouped by the KEGG pathway of their KEGG reaction, so a group may be only a fragment of its pathway. Arrows are two-way because the pipeline did not curate directions.

- H(+) + NADH(2-) + acetoacetyl-CoA(4-) <=> (S)-3-hydroxybutanoyl-CoA(4-) + NAD(+) in the intracellular. (S)-3-Hydroxybutanoyl-CoA:NAD+ oxidoreductase (EC 1.1.1.157, 1.1.1.211, 1.1.1.35), encoded by RAM_RS39750 or RAM_RS20410 or RAM_RS23900 or RAM_RS36650 or RAM_RS38990 or RAM_RS44995 or RAM_RS45435.
- H2O + crotonoyl-CoA(4-) <=> (S)-3-hydroxybutanoyl-CoA(4-) in the intracellular. (S)-3-Hydroxybutanoyl-CoA hydro-lyase (EC 4.2.1.-, 4.2.1.116, 4.2.1.17, 4.2.1.55), encoded by RAM_RS02760 or RAM_RS08145 or RAM_RS12510 or RAM_RS12890 or RAM_RS16985 or RAM_RS17030 or RAM_RS19385 or RAM_RS19420 or RAM_RS25065 or RAM_RS32015 or RAM_RS36090 or RAM_RS36245 or RAM_RS39750 or RAM_RS19415.
- H(+) + NADH(2-) + crotonoyl-CoA(4-) <=> butanoyl-CoA + NAD(+) in the intracellular. Butanoyl-CoA:(acceptor) 2,3-oxidoreductase (EC 1.3.1.44, 1.3.8.1, 1.3.99.2), encoded by RAM_RS40680.
- CoA + acetoacetyl-CoA(4-) <=> 2 acetyl-CoA(4-) in the intracellular. Acetyl-CoA:acetyl-CoA C-acetyltransferase (EC 2.3.1.16, 2.3.1.9), encoded by RAM_RS07970 or RAM_RS12850 or RAM_RS12875 or RAM_RS17010 or RAM_RS19285 or RAM_RS34965 or RAM_RS36250 or RAM_RS39755 or RAM_RS40825 or RAM_RS46490.
- CO(2) + crotonoyl-CoA(4-) + a reduced electron-transfer flavoprotein <=> Electron-transferring flavoprotein + glutaryl-CoA(5-) in the intracellular. Glutaryl-CoA:(acceptor) 2,3-oxidoreductase (decarboxylating) (EC 1.3.8.6, 1.3.99.7), encoded by RAM_RS11445 or RAM_RS32030 or RAM_RS32525.
- dihydrolipoylprotein + glutaryl-CoA(5-) <=> CoA + [Dihydrolipoyllysine-residue succinyltransferase] S-glutaryldihydrolipoyllysine in the intracellular. Glutaryl-CoA:dihydrolipoamide S-succinyltransferase (EC 2.3.1.61), encoded by sucB.
- H2O + N(6)-hydroxy-L-lysine zwitterion + NADP(+) <=> dioxygen + NADPH + L-lysinium(1+) in the intracellular. L-lysine,NADPH:oxygen oxidoreductase (6-hydroxylating) (EC 1.14.13.59), encoded by RAM_RS13570.

Genes: RAM_RS39750, RAM_RS20410, RAM_RS23900, RAM_RS36650, RAM_RS38990, RAM_RS44995, RAM_RS45435, RAM_RS02760, RAM_RS08145, RAM_RS12510, RAM_RS12890, RAM_RS16985, RAM_RS17030, RAM_RS19385, RAM_RS19420, RAM_RS25065, RAM_RS32015, RAM_RS36090, RAM_RS36245, RAM_RS19415, RAM_RS07970, RAM_RS12850, RAM_RS12875, RAM_RS17010, RAM_RS19285, RAM_RS34965, RAM_RS36250, RAM_RS39755, RAM_RS40825, RAM_RS46490, RAM_RS11445, RAM_RS32030, RAM_RS32525, RAM_RS13570, sucB, RAM_RS40680